# Cardiolipin Biosynthesis CL(20:2(11Z,14Z)/14:0/20:4(5Z,8Z,11Z,14Z)/16:1(9Z)) (SMP0671696)

Organism: Rattus norvegicus
Category: Metabolite Pathway / Metabolic
Propagated by homology from SMP0228960

## Summary
Cardiolipin (CL) is an important component of the inner mitochondrial membrane where it constitutes about 20% of the total lipid composition. It is essential for the optimal function of numerous enzymes that are involved in mitochondrial energy metabolism (Wikipedia). Cardiolipin biosynthesis occurs mainly in the mitochondria, but there also exists an alternative synthesis route for CDP-diacylglycerol that takes place in the endoplasmic reticulum. This second route may supplement this pathway. All membrane-localized enzymes are coloured dark green in the image. First, dihydroxyacetone phosphate (or glycerone phosphate) from glycolysis is used by the cytosolic enzyme glycerol-3-phosphate dehydrogenase [NAD(+)] to synthesize sn-glycerol 3-phosphate. Second, the mitochondrial outer membrane enzyme glycerol-3-phosphate acyltransferase esterifies an acyl-group to the sn-1 position of sn-glycerol 3-phosphate to form 1-acyl-sn-glycerol 3-phosphate (lysophosphatidic acid or LPA). Third, the enzyme 1-acyl-sn-glycerol-3-phosphate acyltransferase converts LPA into phosphatidic acid (PA or 1,2-diacyl-sn-glycerol 3-phosphate) by esterifying an acyl-group to the sn-2 position of the glycerol backbone. PA is then transferred to the inner mitochondrial membrane to continue cardiolipin synthesis. Fourth, magnesium-dependent phosphatidate cytidylyltransferase catalyzes the conversion of PA into CDP-diacylglycerol. Fifth, CDP-diacylglycerol--glycerol-3-phosphate 3-phosphatidyltransferase synthesizes phosphatidylglycerophosphate (PGP). Sixth, phosphatidylglycerophosphatase and protein-tyrosine phosphatase dephosphorylates PGP to form phosphatidylglycerol (PG). Last, cardiolipin synthase catalyzes the synthesis of cardiolipin by transferring a phosphatidyl group from a second CDP-diacylglycerol to PG. It requires a divalent metal cation cofactor.

## References
PMID 15057822, PMID 22673903, PMID 15489334, PMID 15632090